Path2Models BMID000000142785: Histidine metabolism
Organism: Enterococcus faecium DO
1 reaction and 1 gene.
The model assigns no subsystems; reactions are grouped by the KEGG pathway of their KEGG reaction, so a group may be only a fragment of its pathway. Arrows are two-way because the pipeline did not curate directions.

1. L-Histidinol-phosphate phosphohydrolase, EC 3.1.3.15
   L-histidinol(1+) + phosphate <-> L-histidinol phosphate(1-) + H2O  (intracellular)
   Genes: HMPREF0351_11919